Beta-alanine metabolism in Aerococcus viridans ATCC 11563
Subsystem of AGORA2 Aerococcus viridans ATCC 11563, a genome-scale metabolic model of Aerococcus viridans ATCC 11563, version 2.01. It holds 3 reactions and 2 genes.

- 4-Aminobutanal + H2O + NAD+ => 4-Aminobutanoate + 2 H+ + NADH in the cytosol. Aminobutyraldehyde Dehydrogenase (EC 1.2.1.-, 1.2.1.19, 1.2.1.3), encoded by g.2789.peg.1628 or g.2789.peg.1092.
- 4-Aminobutanal + H2O + NADP+ <=> 4-Aminobutanoate + 2 H+ + NADPH in the cytosol. 4-Aminobutyraldehyde:nad[c]+ oxidoreductase (EC 1.2.1.3), encoded by g.2789.peg.1628.
- beta-Aminopropion aldehyde + H2O + NAD+ => beta-alanine + 2 H+ + NADH in the cytosol. Beta-Aminopropion Aldehyde:NAD+ Oxidoreductase, encoded by g.2789.peg.1628.